E. coli iJR904 (bioasp/meneco-pp): Glutamate metabolism
Organism: an organism or community that the file does not name
5 reactions.
The model file names no subsystems; reactions are grouped by the subsystem or pathway that their identifiers have in BiGG, VMH, KEGG or MetaCyc, so a group may be only a fragment of its pathway.

- ATP C10H12N5O13P3 + glu-L + Ammonium → ADP C10H12N5O10P2 + H+ + Phosphate + gln-L in the cytosol. Glutamine synthetase (EC 6.3.1.2), no gene assigned.
- gln-L + H2O → glu-L + Ammonium in the cytosol. Glutaminase (EC 1.4.1.13, 1.4.7.1, 3.5.1.2), no gene assigned.
- glu-L + H+ → CO2 + 4-Aminobutanoate in the cytosol. Glutamate Decarboxylase (EC 4.1.1.15), no gene assigned.
- glu-L + H2O + NADP+ ⇌ H+ + 2-Oxoglutarate + NADPH + Ammonium in the cytosol. Glutamate dehydrogenase (NADP) (EC 1.4.1.13, 1.4.1.3, 1.4.1.4), no gene assigned.
- 2-Oxoglutarate + gln-L + H+ + NADPH → NADP+ + 2 glu-L in the cytosol. Glutamate synthase (NADPH) (EC 1.4.1.13), no gene assigned.